Pathway: RNA polymerase - Streptococcus dysgalactiae subsp. equisimilis AC-2713
KEGG pathway sdc03020
Organism: Streptococcus dysgalactiae subsp. equisimilis AC-2713 (Prokaryotes > Bacteria > Bacilli > Streptococcus)
The steps and any description are KEGG's general ones. This genome's genes are matched to them by orthology.
Class: Genetic Information Processing > Transcription

## Genes
rpoB (SDSE_0132): DNA-directed RNA polymerase subunit beta [K03043; EC 2.7.7.6]
rpoC (SDSE_0133): DNA-directed RNA polymerase subunit beta' [K03046; EC 2.7.7.6]
rpoA (SDSE_0099): DNA-directed RNA polymerase subunit alpha [K03040; EC 2.7.7.6]
SDSE_1791: DNA-directed RNA polymerase subunit omega [K03060; EC 2.7.7.6]
rpoE (SDSE_0340): DNA-directed RNA polymerase subunit delta [K03048]
